Peptide metabolism in Staphylococcus aureus M0953
Subsystem of AGORA2 Staphylococcus aureus M0953, a genome-scale metabolic model of Staphylococcus aureus M0953, version 2.01. It holds 18 reactions and 3 genes.

reaction | equation | compartment | EC | gene rule | PMID
ALAASP1c: Hydrolysis of L-alanyl-L-aspartate | L-alanyl-L-aspartate + Water ⇌ L-alanine + L-aspartate | cytosol | 3.4.11.23 | U3U_RS11155 or U3U_RS06265 or U3U_RS09235 | -
ALAGLN1c: Hydrolysis of L-alanyl-L-glutamine | L-alanyl-L-glutamine + Water ⇌ L-alanine + L-glutamine | cytosol | 3.4.11.23 | U3U_RS11155 or U3U_RS06265 or U3U_RS09235 | -
ALAGLU1c: Hydrolysis of L-alanyl-L-glutamate | L-alanyl-L-glutamate + Water ⇌ L-alanine + L-glutamate | cytosol | 3.4.11.23 | U3U_RS11155 or U3U_RS06265 or U3U_RS09235 | -
ALAGLY1c: Hydrolysis of L-alanylglycine | L-alanylglycine + Water ⇌ L-alanine + Glycine | cytosol | 3.4.11.23 | U3U_RS11155 or U3U_RS06265 or U3U_RS09235 | -
ALAHIS1c: Hydrolysis of L-alanyl-L-histidine | L-alanyl-L-histidine + Water ⇌ L-alanine + L-histidine | cytosol | 3.4.11.23 | U3U_RS11155 or U3U_RS06265 or U3U_RS09235 | -
ALALEU1c: Hydrolysis of L-alanyl-L-leucine | L-alanyl-L-leucine + Water ⇌ L-alanine + L-leucine | cytosol | 3.4.11.23 | U3U_RS11155 or U3U_RS06265 or U3U_RS09235 | -
ALATHR1c: Hydrolysis of L-alanyl-L-threonine | L-alanyl-L-threonine + Water ⇌ L-alanine + L-threonine | cytosol | 3.4.11.23 | U3U_RS11155 or U3U_RS06265 or U3U_RS09235 | -
METALA1c: Hydrolysis of L-methionyl-L-alanine | Water + L-methionyl-L-alanine ⇌ L-alanine + L-methionine | cytosol | 3.4.11.23 | U3U_RS11155 or U3U_RS06265 or U3U_RS09235 | -
GLYMET1c: Hydrolysis of Glycyl-L-methionine | Glycyl-L-methionine + Water ⇌ Glycine + L-methionine | cytosol | 3.4.11.23 | U3U_RS11155 or U3U_RS06265 or U3U_RS09235 | -
GLYASN1c: Hydrolysis of Glycyl-L-asparagine | Glycyl-L-asparagine + Water ⇌ L-asparagine + Glycine | cytosol | 3.4.11.23 | U3U_RS11155 or U3U_RS06265 or U3U_RS09235 | -
GLYASP1c: Hydrolysis of Glycyl-L-aspartate | Glycyl-L-aspartate + Water ⇌ L-aspartate + Glycine | cytosol | 3.4.11.23 | U3U_RS11155 or U3U_RS06265 or U3U_RS09235 | -
GLYGLN1c: Hydrolysis of Glycyl-L-glutamine | Glycyl-L-glutamine + Water ⇌ L-glutamine + Glycine | cytosol | 3.4.11.23 | U3U_RS11155 or U3U_RS06265 or U3U_RS09235 | -
GLYGLU1c: Hydrolysis of Glycyl-L-glutamate | Glycyl-L-glutamate + Water ⇌ L-glutamate + Glycine | cytosol | 3.4.11.23 | U3U_RS11155 or U3U_RS06265 or U3U_RS09235 | -
GLYLEUHYDROc: Hydrolysis of Glycylleucine | Glycylleucine + Water ⇌ Glycine + L-leucine | cytosol | 3.4.11.2 | U3U_RS11155 or U3U_RS06265 or U3U_RS09235 | -
GLYPHEHYc: Hydrolysis of Glycylphenylalanine | Glycylphenylalanine + Water ⇌ Glycine + L-phenylalanine | cytosol | 3.4.11.2 | U3U_RS11155 or U3U_RS06265 or U3U_RS09235 | -
GLYPROPRO1c: Hydrolysis of Prolylglycine | Glycylproline + Water ⇌ Glycine + L-proline | cytosol | 3.4.13.18 | U3U_RS11155 or U3U_RS06265 or U3U_RS09235 | -
GLYTYR1c: Hydrolysis of Glycyl-L-tyrosine | Glycyl-L-tyrosine + Water ⇌ Glycine + L-tyrosine | cytosol | 3.4.11.23 | U3U_RS11155 or U3U_RS06265 or U3U_RS09235 | -
AMPTASEGC: Gly-Cys aminopeptidase | Gly-Cys + Water → L-cysteine + Glycine | cytosol | - | U3U_RS11155 or U3U_RS06265 or U3U_RS09235 | -

Genes: U3U_RS11155, U3U_RS06265, U3U_RS09235